Cardiolipin Biosynthesis CL(a-13:0/i-22:0/i-20:0/i-24:0) (SMP0048745, PW049653)

Organism: Homo sapiens
Category: Disease

Reactions and transport
1. NADH + Dihydroxyacetone phosphate + Hydrogen Ion => NAD + Glycerol 3-phosphate; enzyme: Glycerol-3-phosphate dehydrogenase [NAD(+)], cytoplasmic (GPD1)
2. Anteisotridecanoyl-CoA + Glycerol 3-phosphate => Coenzyme A + LPA(a-13:0/0:0); enzyme: Glycerol-3-phosphate acyltransferase 1, mitochondrial (GPAM)
3. LPA(a-13:0/0:0) + Isodocosanoyl-CoA => Coenzyme A + PA(a-13:0/i-22:0); enzyme: 1-acyl-sn-glycerol-3-phosphate acyltransferase epsilon (AGPAT5)
4. Cytidine triphosphate + PA(a-13:0/i-22:0) => CDP-DG(a-13:0/i-22:0) + Pyrophosphate; enzyme: Phosphatidate cytidylyltransferase 2 (CDS2); EC 2.7.7.41
5. CDP-DG(a-13:0/i-22:0) + Glycerol 3-phosphate => PGP(a-13:0/i-22:0) + Cytidine monophosphate; enzyme: CDP-diacylglycerol--glycerol-3-phosphate 3-phosphatidyltransferase, mitochondrial (PGS1); EC 2.7.8.5
6. PGP(a-13:0/i-22:0) + Water => PG(a-13:0/i-22:0) + Phosphate; enzyme: Phosphatidylglycerophosphatase and protein-tyrosine phosphatase 1 (PTPMT1)
7. CDP-DG(i-20:0/i-24:0) + PG(a-13:0/i-22:0) => Cytidine monophosphate + CL(a-13:0/i-22:0/i-20:0/i-24:0); enzyme: Cardiolipin synthase (CRLS1)

Linked pathways
Glycolysis via Dihydroxyacetone phosphate

Proteins
Phosphatidate cytidylyltransferase 2 (CDS2, O95674); Cardiolipin synthase (CRLS1, Q9UJA2); CDP-diacylglycerol--glycerol-3-phosphate 3-phosphatidyltransferase, mitochondrial (PGS1, Q32NB8); Glycerol-3-phosphate acyltransferase 1, mitochondrial (GPAM, Q9HCL2); Glycerol-3-phosphate dehydrogenase [NAD(+)], cytoplasmic (GPD1, P21695); Phosphatidylglycerophosphatase and protein-tyrosine phosphatase 1 (PTPMT1, Q8WUK0); 1-acyl-sn-glycerol-3-phosphate acyltransferase epsilon (AGPAT5, Q9NUQ2)

Metabolites
Anteisotridecanoyl-CoA; CDP-DG(a-13:0/i-22:0); CDP-DG(i-20:0/i-24:0); CL(a-13:0/i-22:0/i-20:0/i-24:0); Coenzyme A; Cytidine monophosphate; Cytidine triphosphate; Dihydroxyacetone phosphate; Glycerol 3-phosphate; Hydrogen Ion; Isodocosanoyl-CoA; LPA(a-13:0/0:0); NAD; NADH; PA(a-13:0/i-22:0); PG(a-13:0/i-22:0); PGP(a-13:0/i-22:0); Phosphate; Pyrophosphate; Water

Description
Cardiolipin (CL) is an important component of the inner mitochondrial membrane where it constitutes about 20% of the total lipid composition. It is essential for the optimal function of numerous enzymes that are involved in mitochondrial energy metabolism. (Wikipedia) Cardiolipin biosynthesis occurs mainly in the mitochondria, but there also exists an alternative synthesis route for CDP-diacylglycerol that takes place in the endoplasmic reticulum. This second route may supplement this pathway. All membrane-localized enzymes are coloured dark green in the image. First, dihydroxyacetone phosphate (or glycerone phosphate) from glycolysis is used by the cytosolic enzyme glycerol-3-phosphate dehydrogenase [NAD(+)] to synthesize sn-glycerol 3-phosphate. Second, the mitochondrial outer membrane enzyme glycerol-3-phosphate acyltransferase esterifies an acyl-group to the sn-1 position of sn-glycerol 3-phosphate to form 1-acyl-sn-glycerol 3-phosphate (lysophosphatidic acid or LPA). Third, the enzyme 1-acyl-sn-glycerol-3-phosphate acyltransferase converts LPA into phosphatidic acid (PA or 1,2-diacyl-sn-glycerol 3-phosphate) by esterifying an acyl-group to the sn-2 position of the glycerol backbone. PA is then transferred to the inner mitochondrial membrane to continue cardiolipin synthesis. Fourth, magnesium-dependent phosphatidate cytidylyltransferase catalyzes the conversion of PA into CDP-diacylglycerol. Fifth, CDP-diacylglycerol--glycerol-3-phosphate 3-phosphatidyltransferase synthesizes phosphatidylglycerophosphate (PGP). Sixth, phosphatidylglycerophosphatase and protein-tyrosine phosphatase dephosphorylates PGP to form phosphatidylglycerol (PG). Last, cardiolipin synthase catalyzes the synthesis of cardiolipin by transferring a phosphatidyl group from a second CDP-diacylglycerol to PG. It requires a divalent metal cation cofactor. Newly synthesized cardiolipins undergo remodeling, a process carried out by the enzyme tafazzin. A mutated tafazzin gene disrupts this post-synthetic remodeling and causes Barth syndrome (BTHS), an X-linked human disease (PMID: 16973164). BTHS patients seem to lack acyl specificity and consequently, many potential cardiolipin species can exist (PMID: 16226238).

References
PMID 16678169, PMID 21173190, PMID 22409430, PMID 18238778, PMID 16460752, PMID 24549054, PMID 7772607, PMID 14702039, PMID 17974005